One subsystem of The Consensus Genome-Scale Metabolic Model of Yeast (hongzhonglu/digital_cell_course), a genome-scale metabolic model of Saccharomyces cerevisiae S288C: 6 reactions and 2 genes.

1. catalase, EC 1.11.1.6
   2 hydrogen peroxide -> 2 H2O + oxygen  (cytoplasm)
   Genes: CTT1
   Evidence: PMID 3536508
   KEGG R00009; MetaNetX MNXR96455
   Note: KEGG ID curated (PR #220)

2. formate dehydrogenase, EC 1.2.1.2
   formate + NAD -> CO2 + NADH  (cytoplasm)
   Genes: FDH1
   KEGG R00519; MetaNetX MNXR99475

3. 2-phosphoglycolate phosphohydrolase, EC 3.1.3.18
   H2O + 2-phosphoglycolate -> phosphate + glycolate  (cytoplasm)
   KEGG R01334; MetaNetX MNXR102543
   Note: added after the Biolog update (PR #149); rhea:14369;2-phosphoglycolate_P Source

4. 3-oxalomalate glyoxylate-lyase (oxaloacetate-forming), EC 4.1.3.13
   3-oxalomalate(3-) <-> glyoxylate + oxaloacetate  (cytoplasm)
   KEGG R00477; MetaNetX MNXR106549
   Note: added after the Biolog update (PR #149); rhea:22032;3-oxalomalate(3-)_C Source

5. seed:rxn00681
   CoA + H+ + 2-hydroxyglutarate <-> glyoxylate + H2O + propionyl-CoA  (cytoplasm)
   MetaNetX MNXR134240
   Note: metabolites observed in metabolomics data (PR #156) | model.S(400,3932) curated (PR #222) | model.S(601,3932) curated (PR #222) | model.S(610,3932) curated (PR #222)

6. malate/beta-methylmalate synthase, EC 2.3.3.-
   glyoxylate + H2O + propionyl-CoA -> CoA + H+ + (2R,3S)-3-methylmalate  (cytoplasm)
   MetaNetX MNXR121603
   Note: metabolites observed in metabolomics data (PR #156)

Genes: CTT1, FDH1

Subsystem: Glyoxylate and dicarboxylate metabolism